One subsystem of Path2Models BMID000000140429, a genome-scale metabolic model of Streptococcus pneumoniae (strain Hungary19A-6): 18 reactions and 25 genes.
The model assigns no subsystems; reactions are grouped by the KEGG pathway of their KEGG reaction, so a group may be only a fragment of its pathway. Arrows are two-way because the pipeline did not curate directions.

1. D-fructose-1,6-bisphosphate D-glyceraldehyde-3-phosphate-lyase (glycerone-phosphate-forming), EC 4.1.2.13
   D-fructofuranose 1,6-bisphosphate(4-) <=> D-glyceraldehyde 3-phosphate + glycerone phosphate  (intracellular)
   Genes: SPH_0699 or MetaCyc_GHY0_686_MONOMER

2. D-glyceraldehyde-3-phosphate:NAD+ oxidoreductase (phosphorylating), EC 1.2.1.12, 1.2.1.13, 1.2.1.59
   H(+) + NADH(2-) + 3-phosphonato-D-glyceroyl phosphate(4-) <=> D-glyceraldehyde 3-phosphate + NAD(+) + phosphate  (intracellular)
   Genes: SPH_2168 or MetaCyc_GHY0_2132_MONOMER

3. D-glyceraldehyde-3-phosphate aldose-ketose-isomerase, EC 5.3.1.1
   glycerone phosphate <=> D-glyceraldehyde 3-phosphate  (intracellular)
   Genes: SPH_1688 or MetaCyc_GHY0_1657_MONOMER

4. Sedoheptulose-7-phosphate:D-glyceraldehyde-3-phosphate glycolaldehyde transferase, EC 2.2.1.1
   sedoheptulose 7-phosphate(2-) + D-glyceraldehyde 3-phosphate <=> D-xylulose 5-phosphate(2-) + D-ribose 5-phosphate  (intracellular)
   Genes: SPH_1729 or SPH_2183 or SPH_2319 or SPH_2320 or MetaCyc_GHY0_2283_MONOMER or MetaCyc_GHY0_1698_MONOMER or MetaCyc_GHY0_2147_MONOMER

5. D-ribose-5-phosphate aldose-ketose-isomerase, EC 5.3.1.20, 5.3.1.6
   D-ribulose 5-phosphate(2-) <=> D-ribose 5-phosphate  (intracellular)
   Genes: SPH_0926 or MetaCyc_GHY0_906_MONOMER

6. D-Ribulose-5-phosphate 3-epimerase, EC 5.1.3.1
   D-xylulose 5-phosphate(2-) <=> D-ribulose 5-phosphate(2-)  (intracellular)
   Genes: SPH_2124 or MetaCyc_GHY0_2089_MONOMER

7. ATP:D-ribulose-5-phosphate 1-phosphotransferase, EC 2.7.1.19
   H(+) + D-ribulose 1,5-bisphosphate(4-) + ADP <=> D-ribulose 5-phosphate(2-) + ATP  (intracellular)
   Genes: MetaCyc_GHY0_318_MONOMER

8. D-Fructose 6-phosphate:D-glyceraldehyde-3-phosphate glycolaldehyde transferase, EC 2.2.1.1
   D-xylulose 5-phosphate(2-) + D-erythrose 4-phosphate(2-) <=> D-glyceraldehyde 3-phosphate + beta-D-fructofuranose 6-phosphate(2-)  (intracellular)
   Genes: SPH_1729 or SPH_2183 or SPH_2319 or SPH_2320 or MetaCyc_GHY0_2283_MONOMER or MetaCyc_GHY0_1698_MONOMER or MetaCyc_GHY0_2147_MONOMER

9. D-glyceraldehyde-3-phosphate:NADP+ oxidoreductase (phosphorylating), EC 1.2.1.13, 1.2.1.59
   H(+) + 3-phosphonato-D-glyceroyl phosphate(4-) + NADPH <=> NADP(+) + D-glyceraldehyde 3-phosphate + phosphate  (intracellular)
   Genes: SPH_2168

10. D-Xylulose 5-phosphate D-glyceraldehyde-3-phosphate-lyase (adding phosphate; acetyl-phosphate-forming), EC 4.1.2.22, 4.1.2.9
   H2O + acetyl phosphate(2-) + D-glyceraldehyde 3-phosphate <=> D-xylulose 5-phosphate(2-) + phosphate  (intracellular)

11. D-Fructose-1,6-bisphosphate 1-phosphohydrolase, EC 3.1.3.11
   H2O + D-fructofuranose 1,6-bisphosphate(4-) <=> beta-D-fructofuranose 6-phosphate(2-) + phosphate  (intracellular)
   Genes: SPH_1003

12. (S)-malate:NAD+ oxidoreductase, EC 1.1.1.299, 1.1.1.37, 1.1.1.38
   H(+) + NADH(2-) + oxaloacetate <=> NAD(+) + (S)-malate  (intracellular)
   Genes: MetaCyc_GHY0_1308_MONOMER

13. Sedoheptulose 1,7-bisphosphate D-glyceraldehyde-3-phosphate-lyase, EC 4.1.2.-, 4.1.2.13
   D-erythrose 4-phosphate(2-) + glycerone phosphate <=> sedoheptulose 1,7-bisphosphate(4-)  (intracellular)
   Genes: SPH_0699

14. ATP:3-phospho-D-glycerate 1-phosphotransferase, EC 2.7.2.3
   3-phosphonato-D-glyceroyl phosphate(4-) + ADP <=> 3-phospho-D-glycerate + ATP  (intracellular)
   Genes: SPH_0608 or MetaCyc_GHY0_598_MONOMER

15. L-Alanine:2-oxoglutarate aminotransferase, EC 2.6.1.2
   pyruvate + L-glutamate <=> 2-oxoglutarate + L-alanine zwitterion  (intracellular)
   Genes: SPH_2136

16. L-Aspartate:2-oxoglutarate aminotransferase, EC 2.6.1.1
   oxaloacetate + L-glutamate <=> 2-oxoglutarate + L-aspartate(1-)  (intracellular)
   Genes: SPH_2136 or MetaCyc_GHY0_1627_MONOMER

17. phosphate:oxaloacetate carboxy-lyase (adding phosphate;phosphoenolpyruvate-forming), EC 4.1.1.31
   H(+) + oxaloacetate + phosphate <=> CO(2) + H2O + phosphoenolpyruvate  (intracellular)
   Genes: SPH_1155

18. ATP:oxaloacetate carboxy-lyase (transphosphorylating;phosphoenolpyruvate-forming), EC 4.1.1.49
   CO(2) + ADP + phosphoenolpyruvate <=> ATP + oxaloacetate  (intracellular)
   Genes: SPH_1155

Genes: SPH_0699, MetaCyc_GHY0_686_MONOMER, SPH_2168, MetaCyc_GHY0_2132_MONOMER, SPH_1688, MetaCyc_GHY0_1657_MONOMER, SPH_0608, MetaCyc_GHY0_598_MONOMER, SPH_1729, SPH_2183, SPH_2319, SPH_2320, MetaCyc_GHY0_2283_MONOMER, MetaCyc_GHY0_1698_MONOMER, MetaCyc_GHY0_2147_MONOMER, SPH_0926, MetaCyc_GHY0_906_MONOMER, SPH_2124, MetaCyc_GHY0_2089_MONOMER, SPH_2136, SPH_1155, SPH_1003, MetaCyc_GHY0_1627_MONOMER, MetaCyc_GHY0_318_MONOMER, MetaCyc_GHY0_1308_MONOMER

Subsystem: Carbon fixation in photosynthetic organisms